One subsystem of KBase model GCF_001021025.1, a genome-scale metabolic model of Corynebacterium epidermidicanis: 33 reactions and 25 genes.
The model file names no subsystems; reactions are grouped by the subsystem or pathway that their identifiers have in BiGG, VMH, KEGG or MetaCyc, so a group may be only a fragment of its pathway.

1. D-glucosamine transport via PEP:Pyr PTS
   Phosphoenolpyruvate [cytosol] + GLUM [extracellular space] <-> Pyruvate [cytosol] + D-Glucosamine phosphate [cytosol]
   Genes: CEPID_RS07130

2. D-fructose transport via PEP:Pyr PTS
   Phosphoenolpyruvate [cytosol] + D-Fructose [extracellular space] <-> Pyruvate [cytosol] + D-fructose-1-phosphate [cytosol]
   Genes: CEPID_RS07130 and CEPID_RS07145

3. mannitol transport via PEP:Pyr PTS
   Phosphoenolpyruvate [cytosol] + D-Mannitol [extracellular space] <-> Pyruvate [cytosol] + D-mannitol-1-phosphate [cytosol]
   Genes: CEPID_RS07130

4. maltose transport via PEP:Pyr PTS
   Phosphoenolpyruvate [cytosol] + Maltose [extracellular space] <-> Pyruvate [cytosol] + maltose-6-phosphate [cytosol]
   Genes: CEPID_RS07130

5. sucrose transport via PEP:Pyr PTS
   Phosphoenolpyruvate [cytosol] + Sucrose [extracellular space] <-> Pyruvate [cytosol] + 6-Phosphosucrose [cytosol]
   Genes: CEPID_RS07130

6. Galactitol transport via PEP:Pyr PTS
   Phosphoenolpyruvate [cytosol] + Dulcose [extracellular space] <-> Pyruvate [cytosol] + Galactitol 1-phosphate [cytosol]
   Genes: CEPID_RS07130

7. N-Acetyl-D-glucosamine transport via PEP:Pyr PTS
   Phosphoenolpyruvate [cytosol] + N-Acetyl-D-glucosamine [extracellular space] <-> Pyruvate [cytosol] + N-Acetyl-D-glucosamine 6-phosphate [cytosol]
   Genes: CEPID_RS07130

8. arbutin transport via PEP:Pyr PTS
   Phosphoenolpyruvate [cytosol] + Ursin [extracellular space] <-> Pyruvate [cytosol] + Arbutin-6P [cytosol]
   Genes: CEPID_RS07130 and CEPID_RS10420

9. D-sorbitol transport via PEP:Pyr PTS
   Phosphoenolpyruvate [cytosol] + Sorbitol [extracellular space] <-> Pyruvate [cytosol] + Sorbitol 6-phosphate [cytosol]
   Genes: CEPID_RS07130

10. D-mannose transport via PEP:Pyr PTS
   Phosphoenolpyruvate [cytosol] + D-Mannose [extracellular space] <-> Pyruvate [cytosol] + D-mannose-6-phosphate [cytosol]
   Genes: CEPID_RS07130

11. D-glucose transport via PEP:Pyr PTS
   D-Glucose [extracellular space] + Phosphoenolpyruvate [cytosol] <-> Pyruvate [cytosol] + D-glucose-6-phosphate [cytosol]
   Genes: CEPID_RS07130

12. trehalose transport via PEP:Pyr PTS
   Phosphoenolpyruvate [cytosol] + TRHL [extracellular space] <-> Pyruvate [cytosol] + Trehalose 6-phosphate [cytosol]
   Genes: CEPID_RS07130

13. ATP phosphohydrolase (glycerol-3-phosphate-importing), EC 3.6.3.20, 7.6.2.j
   H2O [cytosol] + ATP [cytosol] + Glycerol-3-phosphate [extracellular space] -> ADP [cytosol] + Phosphate [cytosol] + H+ [cytosol] + Glycerol-3-phosphate [cytosol]
   Genes: CEPID_RS09630 or CEPID_RS09635 or CEPID_RS09640 or CEPID_RS09645

14. Na+/glutamate symport
   L-Glutamate [extracellular space] + Na+ [extracellular space] <-> L-Glutamate [cytosol] + Na+ [cytosol]
   Genes: CEPID_RS12140 and CEPID_RS08525

15. Succintate transport via proton symport (3 H)
   Succinate [extracellular space] + 3 H+ [extracellular space] <-> Succinate [cytosol] + 3 H+ [cytosol]
   Genes: CEPID_RS06210

16. nonpolar-amino-acid-transporting ATPase, EC 3.6.3.22
   H2O [cytosol] + ATP [cytosol] + L-Leucine [extracellular space] -> ADP [cytosol] + Phosphate [cytosol] + H+ [cytosol] + L-Leucine [cytosol]
   Genes: CEPID_RS09195

17. arginine/ornithine antiporter
   L-Arginine [extracellular space] + Ornithine [cytosol] <-> L-Arginine [cytosol] + Ornithine [extracellular space]
   Genes: CEPID_RS04150

18. nonpolar-amino-acid-transporting ATPase, EC 3.6.3.22
   H2O [cytosol] + ATP [cytosol] + L-Methionine [extracellular space] -> ADP [cytosol] + Phosphate [cytosol] + L-Methionine [cytosol] + H+ [cytosol]
   Genes: CEPID_RS02495 and CEPID_RS02485

19. spermidine transport via ABC system, EC 3.6.3.31
   H2O [cytosol] + ATP [cytosol] + Spermidine [extracellular space] -> ADP [cytosol] + Phosphate [cytosol] + H+ [cytosol] + Spermidine [cytosol]
   Genes: CEPID_RS09085

20. D-methionine transport via ABC system, EC 7.4.2.j
   H2O [cytosol] + ATP [cytosol] + D-Methionine [extracellular space] -> ADP [cytosol] + Phosphate [cytosol] + H+ [cytosol] + D-Methionine [cytosol]
   Genes: CEPID_RS02495 and CEPID_RS02485

21. L-asparate transport via proton symport (3 H)
   L-Aspartate [extracellular space] + 3 H+ [extracellular space] <-> L-Aspartate [cytosol] + 3 H+ [cytosol]
   Genes: CEPID_RS06210

22. putrescine transport via ABC system, EC 3.6.3.31
   H2O [cytosol] + ATP [cytosol] + Putrescine [extracellular space] -> ADP [cytosol] + Phosphate [cytosol] + H+ [cytosol] + Putrescine [cytosol]
   Genes: CEPID_RS09085

23. L-arabinose transport via ABC system
   H2O [cytosol] + ATP [cytosol] + L-Arabinose [extracellular space] -> ADP [cytosol] + Phosphate [cytosol] + H+ [cytosol] + L-Arabinose [cytosol]
   Genes: CEPID_RS06185 and CEPID_RS06190

24. ATP phosphohydrolase (disaccharide-importing), EC 3.6.3.18
   H2O [cytosol] + ATP [cytosol] + Amylotriose [extracellular space] -> ADP [cytosol] + Phosphate [cytosol] + H+ [cytosol] + Amylotriose [cytosol]
   Genes: CEPID_RS03030 and CEPID_RS06200 and CEPID_RS03020

25. D-galactose transport in via proton symport
   H+ [extracellular space] + Galactose [extracellular space] <-> H+ [cytosol] + Galactose [cytosol]
   Genes: CEPID_RS02390

26. Maltose-ABC transport, EC 3.6.3.18, 3.6.3.19, 3.A.1.1.-
   H2O [cytosol] + ATP [cytosol] + Maltose [extracellular space] -> ADP [cytosol] + Phosphate [cytosol] + H+ [cytosol] + Maltose [cytosol]
   Genes: CEPID_RS06200 or (CEPID_RS06185 and CEPID_RS06190) or (CEPID_RS03030 and CEPID_RS03020)

27. formate transport in via proton symport
   Formate [extracellular space] + H+ [extracellular space] <-> Formate [cytosol] + H+ [cytosol]
   Genes: CEPID_RS05620

28. maltohexaose transport via ABC system
   H2O [cytosol] + ATP [cytosol] + Maltohexaose [extracellular space] -> ADP [cytosol] + Phosphate [cytosol] + H+ [cytosol] + Maltohexaose [cytosol]
   Genes: CEPID_RS03020 or CEPID_RS06200 or CEPID_RS03030

29. nonpolar-amino-acid-transporting ATPase, EC 3.6.3.22
   H2O [cytosol] + ATP [cytosol] + L-Isoleucine [extracellular space] -> ADP [cytosol] + Phosphate [cytosol] + H+ [cytosol] + L-Isoleucine [cytosol]
   Genes: CEPID_RS09195

30. ATP phosphohydrolase (polar-amino-acid-importing), EC 3.6.3.21, 7.4.2.1
   H2O [cytosol] + ATP [cytosol] + L-Glutamine [extracellular space] -> ADP [cytosol] + Phosphate [cytosol] + L-Glutamine [cytosol] + H+ [cytosol]
   Genes: CEPID_RS10660

31. nonpolar-amino-acid-transporting ATPase, EC 3.6.3.22
   H2O [cytosol] + ATP [cytosol] + L-Valine [extracellular space] -> ADP [cytosol] + Phosphate [cytosol] + H+ [cytosol] + L-Valine [cytosol]
   Genes: CEPID_RS09195

32. thiamine transport via ABC system, EC 7.6.2.p
   H2O [cytosol] + ATP [cytosol] + Thiamin [extracellular space] -> ADP [cytosol] + Phosphate [cytosol] + H+ [cytosol] + Thiamin [cytosol]
   Genes: CEPID_RS04430 and CEPID_RS04435

33. D-Glucose-ABC transport, EC 7.5.2.-
   H2O [cytosol] + ATP [cytosol] + D-Glucose [extracellular space] -> ADP [cytosol] + Phosphate [cytosol] + D-Glucose [cytosol] + H+ [cytosol]
   Genes: CEPID_RS06185 and CEPID_RS06190

Genes: CEPID_RS07130, CEPID_RS07145, CEPID_RS09630, CEPID_RS09635, CEPID_RS09640, CEPID_RS09645, CEPID_RS12140, CEPID_RS08525, CEPID_RS06210, CEPID_RS09195, CEPID_RS04150, CEPID_RS02495, CEPID_RS02485, CEPID_RS09085, CEPID_RS10420, CEPID_RS06185, CEPID_RS06190, CEPID_RS03030, CEPID_RS06200, CEPID_RS03020, CEPID_RS02390, CEPID_RS05620, CEPID_RS10660, CEPID_RS04430, CEPID_RS04435

Subsystem: Transport, Inner Membrane